terpenoid backbone biosynthesis in Arabidopsis thaliana
Subsystem of Model Exported from COBRA Toolbox (emilpaulitz/PCM), a genome-scale metabolic model of Arabidopsis thaliana. It holds 19 reactions and 40 genes.

1. 1-deoxy-D-xylulose-5-phosphate_isomeroreductase, EC 1.1.1.267
   Nicotinamide adenine dinucleotide phosphate + 2-C-Methyl-D-erythritol_4-phosphate ⇌ Nicotinamide adenine dinucleotide phosphate - reduced + H+, proton + 1-Deoxy-D-xylulose_5-phosphate  (chloroplast)
   Genes: EZV62_022801

2. geranylgeranyl reductase, EC 1.3.1.83
   3 Nicotinamide adenine dinucleotide phosphate - reduced + 3 H+, proton + Geranylgeranyl_diphosphate → 3 Nicotinamide adenine dinucleotide phosphate + [PR010401] Phytyl_diphosphate  (chloroplast)
   Genes: EZV62_024255 or lcl_VAHF01000011.1_prot_TXG51731.1_1573

3. isopentenyl-diphosphate:ferredoxin oxidoreductase, EC 1.17.7.4
   2 H+, proton + 2 Reduced ferredoxin + [PR0101] 1-Hydroxy-2-methyl-2-butenyl_4-diphosphate → H2O, water + [PR0101] Isopentenyl_diphosphate + 2 Oxidized ferredoxin  (chloroplast)

4. dimethylallyltranstransferase_d0, EC 2.5.1.1
   [PR0101] Isopentenyl_diphosphate + Dimethylallyl_diphosphate → Diphosphate, Pyrophosphate + Geranyl_diphosphate  (chloroplast)

5. 2-C-methyl-D-erythritol 4-phosphate cytidylyltransferase, EC 2.7.7.60
   Cytidine triphosphate + H+, proton + 2-C-Methyl-D-erythritol_4-phosphate ⇌ Diphosphate, Pyrophosphate + 4-Cytidine_5-diphospho-2-C-methyl-D-erythritol  (chloroplast)

6. geranylgeranyl pyrophosphate synthetase d0, EC 2.5.1.29
   [PR0101] Isopentenyl_diphosphate + [PR010301] trans_trans-Farnesyl_diphosphate ⇌ Diphosphate, Pyrophosphate + Geranylgeranyl_diphosphate  (chloroplast)
   Genes: SPS2 [At1g17050] or lcl_VAHF01000003.1_prot_TXG66624.1_1543 or AT2G18620 [At2g18620] or AT3G14510 [At3g14510] or AT3G14530 [At3g14530] or GGPS3 [At3g14550] or AT3G29430 [At3g29430] or AT3G32040 [At3g32040] or GGPS1 [At4g36810] or (GGR [At4g38460] and GGPS1 [At4g36810])

7. geranylgeranyl-diphosphate:isopentenyl-diphosphate transtransferase, EC 2.5.1.81
   3 H+, proton + [PR0101] Isopentenyl_diphosphate + Geranylgeranyl_diphosphate → Diphosphate, Pyrophosphate + all-trans-Pentaprenyl diphosphate  (chloroplast)
   Genes: A0A0U3BRC5
   Note: Imported from aragem model, gpr from Uniprot

8. geranylgeranyl-diphosphate:isopentenyl-diphosphate transferase (adding 2 isopentenyl units), EC 2.5.1.82
   3 H+, proton + 2 [PR0101] Isopentenyl_diphosphate + Geranylgeranyl_diphosphate → 2 Diphosphate, Pyrophosphate + all-trans-Hexaprenyl diphosphate  (chloroplast)
   Genes: GRMZM2G112728_T05.CDS or GRMZM2G163809_T05.CDS or GRMZM2G112728_T03.CDS or GRMZM2G115077_T01.CDS or GRMZM2G112728_T01.CDS or GRMZM2G163809_T03.CDS or GRMZM2G163809_T06.CDS or GRMZM2G112728_T06.CDS or GRMZM2G112728_T04.CDS or GRMZM2G163809_T04.CDS or GRMZM2G112728_T02.CDS or GRMZM2G163809_T01.CDS or GRMZM2G163809_T02.CDS
   Note: Evidence and GPR from Uniprot or BRENDA

9. CDP-ME_kinase, EC 2.7.1.148
   Adenosine 5-triphosphate + 4-Cytidine_5-diphospho-2-C-methyl-D-erythritol → Adenosine 5-diphosphate + H+, proton + 2-Phospho-4-cytidine_5-diphospho-2-C-methyl-D-erythritol  (chloroplast)
   Genes: EZV62_001942

10. dimethylallyl diphosphate:ferredoxin oxidoreductase, EC 1.17.7.4
   2 H+, proton + 2 Reduced ferredoxin + [PR0101] 1-Hydroxy-2-methyl-2-butenyl_4-diphosphate → H2O, water + 2 Oxidized ferredoxin + Dimethylallyl_diphosphate  (chloroplast)

11. dimethylallyl-diphosphate diphosphate-lyase (isoprene-forming), EC 4.2.3.27
   Dimethylallyl_diphosphate → Diphosphate, Pyrophosphate + Isoprene  (chloroplast)
   Genes: Q50L36
   Note: Evidence and GPR from Uniprot or BRENDA

12. 1-deoxy-D-xylulose-5-phosphate_synthase, EC 2.2.1.7
   Pyruvate + H+, proton + Glyceraldehyde 3-phosphate → CO2, carbon dioxide + 1-Deoxy-D-xylulose_5-phosphate  (chloroplast)
   Genes: EZV62_000399 or EZV62_012318 or EZV62_014642 or lcl_VAHF01000001.1_prot_TXG71820.1_399 or lcl_VAHF01000006.1_prot_TXG59699.1_485

13. (E)-4-hydroxy-3-methylbut-2-enyl-diphosphate synthase, EC 1.17.7.1
   H+, proton + 2 Reduced ferredoxin + 2-C-Methyl-D-erythritol 2 4-cyclodiphosphate → H2O, water + 2 Oxidized ferredoxin + [PR0101] 1-Hydroxy-2-methyl-2-butenyl_4-diphosphate  (chloroplast)
   Genes: EZV62_002437 or lcl_VAHF01000001.1_prot_TXG73858.1_2437

14. geranyl-diphosphate:isopentenyl-diphosphate transtransferase (adding 7 isopentenyl units), EC 2.5.1.84
   3 H+, proton + 7 [PR0101] Isopentenyl_diphosphate + Geranyl_diphosphate → 7 Diphosphate, Pyrophosphate + all-trans-Nonaprenyl diphosphate  (chloroplast)
   Genes: Os05g0582300 or Os12g0271700
   Note: Imported from aragem model, gpr from Uniprot

15. (2E,6E)-farnesyl-diphosphate:isopentenyl-diphosphate farnesyltranstransferase (adding 3 isopentenyl units), EC 2.5.1.83
   3 H+, proton + 3 [PR0101] Isopentenyl_diphosphate + [PR010301] trans_trans-Farnesyl_diphosphate → 3 Diphosphate, Pyrophosphate + all-trans-Hexaprenyl diphosphate  (chloroplast)
   Genes: GRMZM2G112728_T05.CDS or GRMZM2G163809_T05.CDS or GRMZM2G112728_T03.CDS or GRMZM2G115077_T01.CDS or GRMZM2G112728_T01.CDS or GRMZM2G163809_T03.CDS or GRMZM2G163809_T06.CDS or GRMZM2G112728_T06.CDS or GRMZM2G112728_T04.CDS or GRMZM2G163809_T04.CDS or GRMZM2G112728_T02.CDS or GRMZM2G163809_T01.CDS or GRMZM2G163809_T02.CDS
   Note: Evidence and GPR from Uniprot or BRENDA

16. (2E,6E)-farnesyl-diphosphate:isopentenyl-diphosphate farnesyltranstransferase (adding 4 isopentenyl units), EC 2.5.1.30
   3 H+, proton + 4 [PR0101] Isopentenyl_diphosphate + [PR010301] trans_trans-Farnesyl_diphosphate → 4 Diphosphate, Pyrophosphate + all-trans-Heptaprenyl diphosphate  (chloroplast)
   Genes: GRMZM2G112728_T05.CDS or GRMZM2G163809_T05.CDS or GRMZM2G112728_T03.CDS or GRMZM2G115077_T01.CDS or GRMZM2G112728_T01.CDS or GRMZM2G163809_T03.CDS or GRMZM2G163809_T06.CDS or GRMZM2G112728_T06.CDS or GRMZM2G112728_T04.CDS or GRMZM2G163809_T04.CDS or GRMZM2G112728_T02.CDS or GRMZM2G163809_T01.CDS or GRMZM2G163809_T02.CDS
   Note: Evidence and GPR from Uniprot or BRENDA

17. (2E,6E)-farnesyl-diphosphate:isopentenyl-diphosphate farnesyltranstransferase (adding 5 isopentenyl units), EC 2.5.1.90
   3 H+, proton + 5 [PR0101] Isopentenyl_diphosphate + [PR010301] trans_trans-Farnesyl_diphosphate → 5 Diphosphate, Pyrophosphate + all-trans-Octaprenyl diphosphate  (chloroplast)
   Genes: GRMZM2G112728_T05.CDS or GRMZM2G163809_T05.CDS or GRMZM2G112728_T03.CDS or GRMZM2G115077_T01.CDS or GRMZM2G112728_T01.CDS or GRMZM2G163809_T03.CDS or GRMZM2G163809_T06.CDS or GRMZM2G112728_T06.CDS or GRMZM2G112728_T04.CDS or GRMZM2G163809_T04.CDS or GRMZM2G112728_T02.CDS or GRMZM2G163809_T01.CDS or GRMZM2G163809_T02.CDS
   Note: Evidence and GPR from Uniprot or BRENDA

18. 2-Phospho-4-(cytidine 5'-diphospho)-2-C-methyl-D-erythritol CMP-lyase (cyclizing), EC 4.6.1.12
   2-Phospho-4-cytidine_5-diphospho-2-C-methyl-D-erythritol → Cytidine 5-monophosphate + 2-C-Methyl-D-erythritol 2 4-cyclodiphosphate  (chloroplast)
   Genes: EZV62_023092 or lcl_VAHF01000011.1_prot_TXG50568.1_410

19. (2E,6E)-farnesyl diphosphate synthase, EC 2.5.1.10
   [PR0101] Isopentenyl_diphosphate + Geranyl_diphosphate → Diphosphate, Pyrophosphate + [PR010301] trans_trans-Farnesyl_diphosphate  (chloroplast)

Genes: EZV62_024255, lcl_VAHF01000011.1_prot_TXG51731.1_1573, EZV62_023092, lcl_VAHF01000011.1_prot_TXG50568.1_410, EZV62_000399, EZV62_012318, EZV62_014642, lcl_VAHF01000001.1_prot_TXG71820.1_399, lcl_VAHF01000006.1_prot_TXG59699.1_485, EZV62_022801, EZV62_001942, EZV62_002437, lcl_VAHF01000001.1_prot_TXG73858.1_2437, SPS2, lcl_VAHF01000003.1_prot_TXG66624.1_1543, AT2G18620, AT3G14510, AT3G14530, GGPS3, AT3G29430, AT3G32040, GGPS1, GGR, A0A0U3BRC5, Os05g0582300, Os12g0271700, Q50L36, GRMZM2G112728_T05.CDS, GRMZM2G163809_T05.CDS, GRMZM2G112728_T03.CDS, GRMZM2G115077_T01.CDS, GRMZM2G112728_T01.CDS, GRMZM2G163809_T03.CDS, GRMZM2G163809_T06.CDS, GRMZM2G112728_T06.CDS, GRMZM2G112728_T04.CDS, GRMZM2G163809_T04.CDS, GRMZM2G112728_T02.CDS, GRMZM2G163809_T01.CDS, GRMZM2G163809_T02.CDS